Pathway: Metabolic pathways - Ruania halotolerans (part 4 of 6)
KEGG pathway rhal01100
Organism: Ruania halotolerans (Prokaryotes > Bacteria > Actinomycetota > Ruania)
Genes are placed on KEGG's reference pathway by orthology. The organism may not use every step.

Further reactions
* Long-chain trans-2-enoyl-[acyl-carrier protein] => Long-chain acyl-[acyl-carrier protein]. Long-chain acyl-[acyl-carrier protein] + NAD+ <=> Long-chain trans-2-enoyl-[acyl-carrier protein] + NADH + H+ (R13261, EC 1.3.1.118). Catalysed by meromycolic acid enoyl-[acyl-carrier protein] reductase: fabI (LQF10_11130).
* Very-long-chain trans-2-enoyl-[acyl-carrier protein] => Very-long-chain acyl-[acyl-carrier protein]. Very-long-chain acyl-[acyl-carrier protein] + NAD+ <=> Very-long-chain trans-2-enoyl-[acyl-carrier protein] + NADH + H+ (R13265, EC 1.3.1.118). Catalysed by meromycolic acid enoyl-[acyl-carrier protein] reductase: fabI.
* Ultra-long-chain mono-unsaturated trans-2-enoyl-[acyl-carrier protein] <=> Ultra-long-chain mono-unsaturated acyl-[acyl-carrier protein]. Ultra-long-chain mono-unsaturated acyl-[acyl-carrier protein] + NAD+ <=> Ultra-long-chain mono-unsaturated trans-2-enoyl-[acyl-carrier protein] + NADH + H+ (R13269, EC 1.3.1.118). Catalysed by meromycolic acid enoyl-[acyl-carrier protein] reductase: fabI.
* Ultra-long-chain di-unsaturated trans-2-enoyl-[acyl-carrier protein] <=> Ultra-long-chain di-unsaturated acyl-[acyl-carrier protein]. Ultra-long-chain di-unsaturated acyl-[acyl-carrier protein] + NAD+ <=> Ultra-long-chain di-unsaturated trans-2-enoyl-[acyl-carrier protein] + NADH + H+ (R13273, EC 1.3.1.118). Catalysed by meromycolic acid enoyl-[acyl-carrier protein] reductase: fabI.
* Catechol <=> 2-Hydroxymuconate semialdehyde. Catechol + Oxygen <=> 2-Hydroxymuconate semialdehyde (R00816, EC 1.13.11.2). Catalysed by catechol 2,3-dioxygenase: LQF10_17330.
* 4-Methylcatechol <=> 2-Hydroxy-5-methyl-cis,cis-muconic semialdehyde. 4-Methylcatechol + Oxygen <=> 2-Hydroxy-5-methyl-cis,cis-muconic semialdehyde (R05295, EC 1.13.11.2). Catalysed by catechol 2,3-dioxygenase: LQF10_17330.
* OPC8-CoA <=> trans-2-Enoyl-OPC8-CoA. OPC8-CoA + FAD <=> trans-2-Enoyl-OPC8-CoA + FADH2 (R07888, EC 1.3.3.6). Catalysed by acyl-CoA oxidase: LQF10_16565.
* 3-Oxo-OPC8-CoA <=> OPC6-CoA. OPC6-CoA + Acetyl-CoA <=> CoA + 3-Oxo-OPC8-CoA (R07891, EC 2.3.1.16). Catalysed by acetyl-CoA acyltransferase: LQF10_09840.
* OPC6-CoA <=> trans-2-Enoyl-OPC6-CoA. OPC6-CoA + FAD <=> trans-2-Enoyl-OPC6-CoA + FADH2 (R07892, EC 1.3.3.6). Catalysed by acyl-CoA oxidase: LQF10_16565.
* 3-Oxo-OPC6-CoA <=> OPC4-CoA. OPC4-CoA + Acetyl-CoA <=> CoA + 3-Oxo-OPC6-CoA (R07895, EC 2.3.1.16). Catalysed by acetyl-CoA acyltransferase: LQF10_09840.
* OPC4-CoA <=> trans-2-Enoyl-OPC4-CoA. OPC4-CoA + FAD <=> trans-2-Enoyl-OPC4-CoA + FADH2 (R07896, EC 1.3.3.6). Catalysed by acyl-CoA oxidase: LQF10_16565.
* 3-Oxo-OPC4-CoA <=> (+)-7-Isojasmonic acid CoA. (+)-7-Isojasmonic acid CoA + Acetyl-CoA <=> CoA + 3-Oxo-OPC4-CoA (R07899, EC 2.3.1.16). Catalysed by acetyl-CoA acyltransferase: LQF10_09840.
* 2-Oxoglutarate <=> L-Glutamate. L-Glutamate + NADP+ + H2O <=> 2-Oxoglutarate + Ammonia + NADPH + H+ (R00248, EC 1.4.1.13, 1.4.1.3, 1.4.1.4). Catalysed by glutamate dehydrogenase (NAD(P)+): LQF10_13065; glutamate dehydrogenase (NADP+): gdhA (LQF10_09025); glutamate synthase (NADPH) large chain: gltB (LQF10_08375); glutamate synthase (NADPH) small chain: LQF10_08380.
* 5'-Methylthioadenosine <=> S-Methyl-5-thio-D-ribose 1-phosphate. 5'-Methylthioadenosine + Orthophosphate <=> Adenine + S-Methyl-5-thio-D-ribose 1-phosphate (R01402, EC 2.4.2.28). Catalysed by 5'-methylthioadenosine phosphorylase: LQF10_18125; purine-nucleoside/S-methyl-5'-thioadenosine phosphorylase / adenosine deaminase: LQF10_11600.
* Dolichyl phosphate D-mannose + [Protein]-L-serine <=> (Man)1 (Ser/Thr)1. Dolichyl phosphate D-mannose + [Protein]-L-serine <=> Dolichyl phosphate + G13027 (R07620, EC 2.4.1.109). Catalysed by dolichyl-phosphate-mannose-protein mannosyltransferase: LQF10_04420.
* 5-Oxopentanoate <=> Glutarate. 5-Oxopentanoate + NAD+ + H2O <=> Glutarate + NADH + H+ (R02401, EC 1.2.1.20). Catalysed by succinate-semialdehyde dehydrogenase / glutarate-semialdehyde dehydrogenase: LQF10_05245.
* L-Lysine <=> D-Lysine (R00460, EC 5.1.1.10). Catalysed by amino-acid racemase: LQF10_07880.
* L-2-Aminoadipate <=> 2-Oxoadipate. L-2-Aminoadipate + 2-Oxoglutarate <=> 2-Oxoadipate + L-Glutamate (R01939, EC 2.6.1.39). Catalysed by 2-aminoadipate transaminase: LQF10_11460, LQF10_19270.
* D-Glycerate <=> 2-Phospho-D-glycerate. D-Glycerate + ATP <=> 2-Phospho-D-glycerate + ADP (R08572, EC 2.7.1.165). Catalysed by glycerate 2-kinase: LQF10_06410, LQF10_07355, LQF10_10115.
* Glyoxylate + L-Glutamate <=> 2-Oxoglutarate + Glycine. Glycine + 2-Oxoglutarate <=> Glyoxylate + L-Glutamate (R00372, EC 2.6.1.-). Catalysed by 2-aminoadipate transaminase: LQF10_11460, LQF10_19270.
* Glyoxylate <=> Glycine. L-Alanine + Glyoxylate <=> Pyruvate + Glycine (R00369, EC 2.6.1.-). Catalysed by 2-aminoadipate transaminase: LQF10_11460, LQF10_19270.
* Malonyl-[acp] methyl ester <=> 3-Ketoglutaryl-[acp] methyl ester. Malonyl-[acp] methyl ester + Malonyl-[acyl-carrier protein] <=> 3-Ketoglutaryl-[acp] methyl ester + CO2 + Acyl-carrier protein (R10115, EC 2.3.1.179). Catalysed by 3-oxoacyl-[acyl-carrier-protein] synthase II: LQF10_10435.
* 3-Ketoglutaryl-[acp] methyl ester <=> 3-Hydroxyglutaryl-[acp] methyl ester. 3-Ketoglutaryl-[acp] methyl ester + NADPH + H+ <=> 3-Hydroxyglutaryl-[acp] methyl ester + NADP+ (R10116, EC 1.1.1.100). Catalysed by 3-oxoacyl-[acyl-carrier protein] reductase: LQF10_04185, LQF10_07500, LQF10_16580, LQF10_17545.
* Glutaryl-[acp] methyl ester <=> 3-Ketopimeloyl-[acp] methyl ester. Glutaryl-[acp] methyl ester + Malonyl-[acyl-carrier protein] <=> 3-Ketopimeloyl-[acp] methyl ester + CO2 + Acyl-carrier protein (R10119, EC 2.3.1.179). Catalysed by 3-oxoacyl-[acyl-carrier-protein] synthase II: LQF10_10435.
* 3-Ketopimeloyl-[acp] methyl ester <=> 3-Hydroxypimeloyl-[acp] methyl ester. 3-Ketopimeloyl-[acp] methyl ester + NADPH + H+ <=> 3-Hydroxypimeloyl-[acp] methyl ester + NADP+ (R10120, EC 1.1.1.100). Catalysed by 3-oxoacyl-[acyl-carrier protein] reductase: LQF10_04185, LQF10_07500, LQF10_16580, LQF10_17545.
* Thiamin monophosphate <=> Thiamin diphosphate. ATP + Thiamin monophosphate <=> ADP + Thiamin diphosphate (R00617, EC 2.7.4.16). Catalysed by thiamine-monophosphate kinase: LQF10_06955.
* 2-Methoxy-6-all-trans-polyprenyl-1,4-benzoquinol <=> 5-Methoxy-2-methyl-3-(all-trans-polyprenyl)benzene-1,4-diol. S-Adenosyl-L-methionine + 2-Methoxy-6-all-trans-polyprenyl-1,4-benzoquinol <=> S-Adenosyl-L-homocysteine + 5-Methoxy-2-methyl-3-(all-trans-polyprenyl)benzene-1,4-diol (R09737, EC 2.1.1.201). Catalysed by demethylmenaquinone methyltransferase / 2-methoxy-6-polyprenyl-1,4-benzoquinol methylase: LQF10_15440.
* Xylitol <=> D-Xylulose. Xylitol + NAD+ <=> D-Xylulose + NADH + H+ (R01896, EC 1.1.1.14). Catalysed by L-iditol 2-dehydrogenase: LQF10_00440, LQF10_07360, LQF10_19160.
* D-Xylulose <=> D-Xylulose 5-phosphate. ATP + D-Xylulose <=> ADP + D-Xylulose 5-phosphate (R01639, EC 2.7.1.17). Catalysed by xylulokinase: xylB (LQF10_15670).
* Cob(II)yrinate a,c diamide <=> Adenosyl cobyrinate a,c diamide. 2 ATP + 2 Cob(II)yrinate a,c diamide + [Reduced NADPH---hemoprotein reductase] <=> 2 Triphosphate + 2 Adenosyl cobyrinate a,c diamide + [Oxidized NADPH---hemoprotein reductase] (R12184, EC 2.5.1.17). Catalysed by cob(I)alamin adenosyltransferase: LQF10_06305.
* N1-(5-Phospho-alpha-D-ribosyl)-5,6-dimethylbenzimidazole <=> alpha-Ribazole. N1-(5-Phospho-alpha-D-ribosyl)-5,6-dimethylbenzimidazole + H2O <=> alpha-Ribazole + Orthophosphate (R04594, EC 3.1.3.73). Catalysed by ribonuclease H / adenosylcobalamin/alpha-ribazole phosphatase: LQF10_10260.
* trans-Cinnamate <=> cis-3-(3-Carboxyethenyl)-3,5-cyclohexadiene-1,2-diol. trans-Cinnamate + Oxygen + NADH + H+ <=> cis-3-(3-Carboxyethenyl)-3,5-cyclohexadiene-1,2-diol + NAD+ (R06783, EC 1.14.12.19). Catalysed by 3-phenylpropionate/trans-cinnamate dioxygenase ferredoxin component: LQF10_11195.
* (GlcA)2 (GlcNAc)2 (S)2 <=> (GlcA)2 (GlcNAc)1 (S)2. G13038 + H2O <=> G13039 + N-Acetyl-D-glucosamine (R07816, EC 3.2.1.50). Catalysed by alpha-N-acetylglucosaminidase: LQF10_17220.
* (3S)-3-Hydroxyadipyl-CoA <=> 3-Oxoadipyl-CoA. (3S)-3-Hydroxyadipyl-CoA + NAD+ <=> 3-Oxoadipyl-CoA + NADH + H+ (R06941, EC 1.1.1.157). Catalysed by 3-hydroxybutyryl-CoA dehydrogenase: LQF10_00275.
* 3-Oxoadipyl-CoA <=> Succinyl-CoA. Succinyl-CoA + Acetyl-CoA <=> CoA + 3-Oxoadipyl-CoA (R00829, EC 2.3.1.16). Catalysed by acetyl-CoA acyltransferase: LQF10_09840.
* L-Galactose <=> L-Galactono-1,4-lactone. L-Galactose + NAD+ <=> L-Galactono-1,4-lactone + NADH + H+ (R07675, EC 1.1.1.122). Catalysed by D-threo-aldose 1-dehydrogenase: LQF10_01845, LQF10_11940.
* Isopenicillin N <=> Penicillin N (R04147, EC 5.1.1.17). Catalysed by isopenicillin-N epimerase: LQF10_18445.
* 5,10-Methylenetetrahydromethanopterin <=> 5-Methyl-5,6,7,8-tetrahydromethanopterin. 5,10-Methylenetetrahydromethanopterin + Reduced coenzyme F420 <=> 5-Methyl-5,6,7,8-tetrahydromethanopterin + Coenzyme F420 (R04464, EC 1.5.98.2). Catalysed by 5,10-methylenetetrahydromethanopterin reductase: LQF10_01040.
* (6Z,9Z,12Z,15Z,18Z,21Z)-Tetracosahexaenoyl-CoA => (2E,6Z,9Z,12Z,15Z,18Z,21Z)-Tetracosaheptaenoyl-CoA. (6Z,9Z,12Z,15Z,18Z,21Z)-Tetracosahexaenoyl-CoA + Oxygen <=> (2E,6Z,9Z,12Z,15Z,18Z,21Z)-Tetracosaheptaenoyl-CoA + Hydrogen peroxide (R07934, EC 1.3.3.6). Catalysed by acyl-CoA oxidase: LQF10_16565.
* (6Z,9Z,12Z,15Z,18Z)-Tetracosapentaenoyl-CoA => (2E,6Z,9Z,12Z,15Z,18Z)-Tetracosahexaenoyl-CoA. (6Z,9Z,12Z,15Z,18Z)-Tetracosapentaenoyl-CoA + Oxygen <=> (2E,6Z,9Z,12Z,15Z,18Z)-Tetracosahexaenoyl-CoA + Hydrogen peroxide (R07950, EC 1.3.3.6). Catalysed by acyl-CoA oxidase: LQF10_16565.
* Anthraniloyl-CoA <=> 2-Methylquinolin-4-ol. Anthraniloyl-CoA + 2 Malonyl-CoA <=> 2-Methylquinolin-4-ol + 3 CO2 + 3 CoA (R12049, EC 2.3.1.-). Catalysed by acyl carrier protein: LQF10_10430.
* Indoleglycerol phosphate <=> Indole. Indoleglycerol phosphate <=> Indole + D-Glyceraldehyde 3-phosphate (R02340, EC 4.2.1.20). Catalysed by tryptophan synthase alpha chain: trpA; tryptophan synthase beta chain: trpB.
* Acetate <=> Acetyl-CoA. ATP + Acetate + CoA <=> AMP + Diphosphate + Acetyl-CoA (R00235, EC 6.2.1.1). Catalysed by acetyl-CoA synthetase: acs (LQF10_03190).
* 5,10-Methylenetetrahydrofolate <=> 5-Methyltetrahydrofolate. 5-Methyltetrahydrofolate + NAD+ <=> 5,10-Methylenetetrahydrofolate + NADH + H+ (R07168, EC 1.5.1.54). Catalysed by methylenetetrahydrofolate reductase (NADH): LQF10_01660.
* 2-Oxo-3-hydroxy-4-phosphobutanoate <=> O-Phospho-4-hydroxy-L-threonine. O-Phospho-4-hydroxy-L-threonine + 2-Oxoglutarate <=> 2-Oxo-3-hydroxy-4-phosphobutanoate + L-Glutamate (R05085, EC 2.6.1.52). Catalysed by phosphoserine aminotransferase: serC.
* Pyridoxine phosphate <=> Pyridoxal phosphate. Pyridoxine phosphate + Oxygen <=> Hydrogen peroxide + Pyridoxal phosphate (R00278, EC 1.4.3.5). Catalysed by pyridoxamine 5'-phosphate oxidase: LQF10_02700, LQF10_16940.
* Thiamin monophosphate <=> Thiamine. Thiamin monophosphate + H2O <=> Thiamine + Orthophosphate (R02135, EC 3.1.3.100). Catalysed by ribosome biogenesis GTPase / thiamine phosphate phosphatase: rsgA (LQF10_05840).
* 2-trans,6-trans-Farnesal <=> Farnesoic acid. 2-trans,6-trans-Farnesal + NAD+ + H2O <=> Farnesoic acid + NADH + H+ (R08146, EC 1.2.1.3). Catalysed by aldehyde dehydrogenase (NAD+): LQF10_14295.
* Coenzyme F420-0 <=> Coenzyme F420-1. Coenzyme F420-0 + GTP + L-Glutamate <=> Coenzyme F420-1 + GDP + Orthophosphate (R09399, EC 6.3.2.31). Catalysed by dehydro coenzyme F420 reductase / coenzyme F420-0:L-glutamate ligase / coenzyme F420-1:gamma-L-glutamate ligase: cofE (LQF10_12455).
* Coenzyme F420-1 <=> Coenzyme F420. Coenzyme F420-1 + GTP + L-Glutamate <=> Coenzyme F420 + GDP + Orthophosphate (R09400, EC 6.3.2.34). Catalysed by dehydro coenzyme F420 reductase / coenzyme F420-0:L-glutamate ligase / coenzyme F420-1:gamma-L-glutamate ligase: cofE.
* Maleic acid <=> Fumarate (R01087, EC 5.2.1.1). Catalysed by maleate isomerase: LQF10_05275.
* L-Threonine <=> 2-Oxobutanoate. L-Threonine <=> 2-Oxobutanoate + Ammonia (R00996, EC 4.3.1.19). Catalysed by threonine dehydratase: ilvA.
* (Gal)1 (GlcNAc)2 (S)1 <=> (Gal)1 (GlcNAc)1 (S)1. G13074 + H2O <=> G01391 + N-Acetyl-D-glucosamine (R07809, EC 3.2.1.52). Catalysed by hexosaminidase: LQF10_04390.
* (Gal)1 (GlcNAc)2 (S)2 <=> (Gal)1 (GlcNAc)1 (S)1. G13073 + H2O <=> G01391 + N-Acetyl-D-glucosamine 6-sulfate (R07810, EC 3.2.1.52). Catalysed by hexosaminidase: LQF10_04390.
* Ammonia <=> L-Glutamine. ATP + L-Glutamate + Ammonia <=> ADP + Orthophosphate + L-Glutamine (R00253, EC 6.3.1.2). Catalysed by glutamine synthetase: glnA (LQF10_10190), glnA (LQF10_10215).
* Very-long-chain acyl-CoA <=> Very-long-chain alpha-carboxyacyl-CoA. ATP + Very-long-chain acyl-CoA + HCO3- <=> ADP + Orthophosphate + Very-long-chain alpha-carboxyacyl-CoA (R13256, EC 6.4.1.-). Catalysed by acetyl-CoA/propionyl-CoA/long-chain acyl-CoA carboxylase, biotin carboxylase, biotin carboxyl carrier protein: LQF10_05210; propionyl-CoA/long-chain acyl-CoA carboxylase carboxyl transferase subunit: LQF10_05235.
* (2R)-3-Sulfolactate <=> 3-Sulfopyruvate. (2R)-3-Sulfolactate + NAD+ <=> 3-Sulfopyruvate + NADH + H+ (R07136, EC 1.1.1.37). Catalysed by malate dehydrogenase: LQF10_14440.
* Propanoyl-CoA <=> Propenoyl-CoA. Propanoyl-CoA + Oxygen <=> Propenoyl-CoA + Hydrogen peroxide (R12356, EC 1.3.3.6). Catalysed by acyl-CoA oxidase: LQF10_16565.
* 3-Oxopropanoate <=> Acetyl-CoA. 3-Oxopropanoate + CoA + NAD+ <=> Acetyl-CoA + CO2 + NADH + H+ (R00705, EC 1.2.1.18, 1.2.1.27). Catalysed by malonate-semialdehyde dehydrogenase (acetylating) / methylmalonate-semialdehyde dehydrogenase: LQF10_12265.
* 3-Oxopropanoate <=> Acetyl-CoA. 3-Oxopropanoate + CoA + NADP+ <=> Acetyl-CoA + CO2 + NADPH + H+ (R00706, EC 1.2.1.18). Catalysed by malonate-semialdehyde dehydrogenase (acetylating) / methylmalonate-semialdehyde dehydrogenase: LQF10_12265.
* O-Phospho-L-homoserine <=> L-Threonine. O-Phospho-L-homoserine + H2O <=> L-Threonine + Orthophosphate (R01466, EC 4.2.3.1). Catalysed by threonine synthase: thrC (LQF10_05945).
* L-Ribulose 5-phosphate <=> D-Xylulose 5-phosphate (R05850, EC 5.1.3.4). Catalysed by L-ribulose-5-phosphate 4-epimerase: LQF10_15960.
* D-Galacturonate <=> D-Tagaturonate (R01983, EC 5.3.1.12). Catalysed by glucuronate isomerase: uxaC.
* 3-Aminopropanal <=> beta-Alanine. 3-Aminopropanal + NAD+ + H2O <=> beta-Alanine + NADH + H+ (R00904, EC 1.2.1.3). Catalysed by aldehyde dehydrogenase (NAD+): LQF10_14295.
* L-Glutamate + L-Cysteine <=> gamma-L-Glutamyl-L-cysteine. ATP + L-Glutamate + L-Cysteine <=> ADP + Orthophosphate + gamma-L-Glutamyl-L-cysteine (R00894, EC 6.3.2.2). Catalysed by glutamate---cysteine ligase / carboxylate-amine ligase: LQF10_14790.
* Decaprenol phosphate + UDP-N-acetyl-D-glucosamine <=> GlcNAc-pyrophosphoryldecaprenol. UDP-N-acetyl-D-glucosamine + Decaprenol phosphate <=> UMP + GlcNAc-pyrophosphoryldecaprenol (R12075, EC 2.7.8.35). Catalysed by UDP-GlcNAc:undecaprenyl-phosphate/decaprenyl-phosphate GlcNAc-1-phosphate transferase: LQF10_05980.
* N4-Acetylaminobutanal <=> 4-Acetamidobutanoate. N4-Acetylaminobutanal + NAD+ + H2O <=> 4-Acetamidobutanoate + NADH + H+ (R05050, EC 1.2.1.3). Catalysed by aldehyde dehydrogenase (NAD+): LQF10_14295.
* 1-Acyl-sn-glycerol 3-phosphate <=> Phosphatidate. Phosphatidate + CoA <=> 1-Acyl-sn-glycerol 3-phosphate + Acyl-CoA (R02241, EC 2.3.1.51). Catalysed by 1-acyl-sn-glycerol-3-phosphate acyltransferase: LQF10_00820, LQF10_08710.
* 2,5-Dioxopentanoate <=> 2-Oxoglutarate. 2,5-Dioxopentanoate + NADP+ + H2O <=> 2-Oxoglutarate + NADPH + H+ (R00264, EC 1.2.1.3). Catalysed by aldehyde dehydrogenase (NAD+): LQF10_14295.
* L-Ornithine <=> D-Ornithine (R00672, EC 5.1.1.10). Catalysed by amino-acid racemase: LQF10_07880.
* L-Arogenate <=> L-Phenylalanine. L-Arogenate <=> L-Phenylalanine + H2O + CO2 (R00691, EC 4.2.1.51). Catalysed by prephenate dehydratase: LQF10_12245.
* Sphingosine 1-phosphate <=> Ethanolamine phosphate. Sphingosine 1-phosphate <=> Ethanolamine phosphate + Hexadecenal (R06516, EC 4.1.2.27). Catalysed by sphinganine-1-phosphate aldolase: LQF10_09525.
* UDP-N-acetyl-alpha-D-glucosamine <=> UDP-N-acetyl-D-mannosamine (R00420, EC 5.1.3.14). Catalysed by UDP-N-acetylglucosamine 2-epimerase (non-hydrolysing): wecB (LQF10_05430).
* Hexadecanoic acid <=> Palmitoyl-CoA. ATP + Hexadecanoic acid + CoA <=> AMP + Palmitoyl-CoA + Diphosphate (R01280, EC 6.2.1.3). Catalysed by long-chain-fatty-acid---CoA ligase: LQF10_10040.
* Ubiquinone + NADH + H+ => Ubiquinol + NAD+. Ubiquinone + NADH + H+ + 4 H+ <=> Ubiquinol + NAD+ + 4 H+ (R11945, EC 7.1.1.2). Catalysed by NADH-quinone oxidoreductase subunit A: LQF10_15430; NADH-quinone oxidoreductase subunit B: LQF10_15425; NADH-quinone oxidoreductase subunit C: LQF10_15420; NADH-quinone oxidoreductase subunit D: LQF10_15415; NADH-quinone oxidoreductase subunit E: nuoE (LQF10_15410); NADH-quinone oxidoreductase subunit F: nuoF (LQF10_15405); NADH-quinone oxidoreductase subunit G: LQF10_15400; NADH-quinone oxidoreductase subunit H: nuoH (LQF10_15395); NADH-quinone oxidoreductase subunit I: nuoI (LQF10_15390); NADH-quinone oxidoreductase subunit J: LQF10_15385; NADH-quinone oxidoreductase subunit K: nuoK (LQF10_15380); NADH-quinone oxidoreductase subunit L: nuoL (LQF10_15375); NADH-quinone oxidoreductase subunit M: LQF10_15370; NADH-quinone oxidoreductase subunit N: nuoN (LQF10_15365).
* D-Ribose 5-phosphate <=> 5-Phospho-alpha-D-ribose 1-diphosphate. ATP + D-Ribose 5-phosphate <=> AMP + 5-Phospho-alpha-D-ribose 1-diphosphate (R01049, EC 2.7.6.1). Catalysed by ribose-phosphate pyrophosphokinase: LQF10_04655, LQF10_09850.
* D-Ribose 5-phosphate + D-Glyceraldehyde 3-phosphate + L-Glutamine <=> Pyridoxal phosphate. D-Ribose 5-phosphate + D-Glyceraldehyde 3-phosphate + L-Glutamine <=> Pyridoxal phosphate + L-Glutamate + 3 H2O + Orthophosphate (R10089, EC 4.3.3.6). Catalysed by pyridoxal 5'-phosphate synthase pdxS subunit: pdxS (LQF10_09720); pyridoxal 5'-phosphate synthase pdxT subunit: pdxT (LQF10_09710).
* 2-Oxoadipate <=> Glutaryl-CoA. 2-Oxoadipate + CoA + NAD+ <=> Glutaryl-CoA + CO2 + NADH + H+ (R01933, EC 1.2.1.-). Catalysed by dihydrolipoyl dehydrogenase: lpdA.
* 6-Deoxy-6-sulfo-D-fructose 1-phosphate <=> (2S)-3-Sulfolactaldehyde. 6-Deoxy-6-sulfo-D-fructose 1-phosphate <=> Glycerone phosphate + (2S)-3-Sulfolactaldehyde (R10760, EC 4.1.2.57). Catalysed by sulfofructosephosphate aldolase: LQF10_08750.
* Malonyl-[acyl-carrier protein] + Hexadecanoyl-[acp] <=> 3-Oxostearoyl-[acp]. Hexadecanoyl-[acp] + Malonyl-[acyl-carrier protein] <=> 3-Oxostearoyl-[acp] + Acyl-carrier protein + CO2 (R07762, EC 2.3.1.179). Catalysed by 3-oxoacyl-[acyl-carrier-protein] synthase II: LQF10_10435.
* 3-Oxostearoyl-[acp] <=> (3R)-3-Hydroxyoctadecanoyl-[acyl-carrier protein]. 3-Oxostearoyl-[acp] + NADPH + H+ <=> (3R)-3-Hydroxyoctadecanoyl-[acyl-carrier protein] + NADP+ (R07763, EC 1.1.1.100). Catalysed by 3-oxoacyl-[acyl-carrier protein] reductase: LQF10_04185, LQF10_07500, LQF10_16580, LQF10_17545.
* Octanoic acid <=> [Lipoyl-carrier protein E2]-N6-octanoyl-L-lysine. ATP + Octanoic acid + Lipoyl-carrier protein E2 <=> [Lipoyl-carrier protein E2]-N6-octanoyl-L-lysine + AMP + Diphosphate (R12429, EC 6.3.1.20). Catalysed by lipoate---protein ligase: LQF10_06535.
* CoA <=> Acyl-carrier protein. CoA + Apo-[acyl-carrier protein] <=> Adenosine 3',5'-bisphosphate + Acyl-carrier protein (R01625, EC 2.7.8.7, 2.7.8.-). Catalysed by holo-[acyl-carrier protein] synthase: LQF10_14870; 4'-phosphopantetheinyl transferase: LQF10_15875.
* Acetoacetyl-CoA <=> Acetoacetate. Succinyl-CoA + Acetoacetate <=> Succinate + Acetoacetyl-CoA (R00410, EC 2.8.3.5). Catalysed by 3-oxoacid CoA-transferase subunit A: LQF10_17445; 3-oxoacid CoA-transferase subunit B: LQF10_17440.
* Acetoacetyl-CoA <=> (S)-3-Hydroxybutanoyl-CoA. (S)-3-Hydroxybutanoyl-CoA + NADP+ <=> Acetoacetyl-CoA + NADPH + H+ (R01976, EC 1.1.1.157). Catalysed by 3-hydroxybutyryl-CoA dehydrogenase: LQF10_00275.
* 3-Oxopropanoate <=> beta-Alanine. beta-Alanine + 2-Oxoglutarate <=> 3-Oxopropanoate + L-Glutamate (R00908, EC 2.6.1.19). Catalysed by 4-aminobutyrate aminotransferase: LQF10_05250.
* Propanoyl-CoA <=> Propanoyl phosphate. Propanoyl-CoA + Orthophosphate <=> Propanoyl phosphate + CoA (R00921, EC 2.3.1.8). Catalysed by phosphate acetyltransferase: pta.
* Propanoyl-CoA <=> 2-Methylacetoacetyl-CoA. Propanoyl-CoA + Acetyl-CoA <=> CoA + 2-Methylacetoacetyl-CoA (R00927, EC 2.3.1.16). Catalysed by acetyl-CoA acyltransferase: LQF10_09840.
* Propanoyl-CoA <=> Enzyme N6-(S-propyldihydrolipoyl)lysine. Propanoyl-CoA + Enzyme N6-(dihydrolipoyl)lysine <=> CoA + Enzyme N6-(S-propyldihydrolipoyl)lysine (R10998, EC 2.3.1.168). Catalysed by 2-oxoisovalerate dehydrogenase E2 component (dihydrolipoyl transacylase): LQF10_17960.
* 2,5-Dichloro-4-oxohex-2-enedioate <=> 2,5-Dichloro-carboxymethylenebut-2-en-4-olide. 2,5-Dichloro-carboxymethylenebut-2-en-4-olide + H2O <=> 2,5-Dichloro-4-oxohex-2-enedioate (R06835, EC 3.1.1.45). Catalysed by carboxymethylenebutenolidase: LQF10_17870.
* L-Glutamate <=> L-Glutamine. L-Glutamine + H2O <=> L-Glutamate + Ammonia (R00256, EC 3.5.1.2, 6.3.5.5). Catalysed by carbamoyl-phosphate synthase large subunit: carB; carbamoyl-phosphate synthase small subunit: carA; phosphoribosylformylglycinamidine synthase subunit PurQ / glutaminase: purQ.
* L-Glutamate <=> D-Glutamate (R00260, EC 5.1.1.3). Catalysed by glutamate racemase: murI (LQF10_13225).
* 2-Oxoglutarate <=> L-Glutamate. 2 L-Glutamate + NADP+ <=> L-Glutamine + 2-Oxoglutarate + NADPH + H+ (R00114, EC 1.4.1.13). Catalysed by glutamate synthase (NADPH) large chain: gltB; glutamate synthase (NADPH) small chain: LQF10_08380.
* L-Glutamate <=> (S)-1-Pyrroline-5-carboxylate. (S)-1-Pyrroline-5-carboxylate + NAD+ + 2 H2O <=> L-Glutamate + NADH + H+ (R00707, EC 1.2.1.88). Catalysed by RHH-type transcriptional regulator, proline utilization regulon repressor / proline dehydrogenase / delta 1-pyrroline-5-carboxylate dehydrogenase: LQF10_13950, LQF10_18410.
* 2-Oxoglutarate <=> L-Glutamate. L-Glutamate + NAD+ + H2O <=> 2-Oxoglutarate + Ammonia + NADH + H+ (R00243, EC 1.4.1.2, 1.4.1.3). Catalysed by glutamate dehydrogenase (NAD(P)+): LQF10_13065; glutamate dehydrogenase: LQF10_01840.
* L-erythro-4-Hydroxyglutamate <=> L-1-Pyrroline-3-hydroxy-5-carboxylate. L-1-Pyrroline-3-hydroxy-5-carboxylate + NAD+ + 2 H2O <=> L-erythro-4-Hydroxyglutamate + NADH + H+ (R04444, EC 1.2.1.88). Catalysed by RHH-type transcriptional regulator, proline utilization regulon repressor / proline dehydrogenase / delta 1-pyrroline-5-carboxylate dehydrogenase: LQF10_13950, LQF10_18410.
* L-erythro-4-Hydroxyglutamate <=> L-1-Pyrroline-3-hydroxy-5-carboxylate. L-1-Pyrroline-3-hydroxy-5-carboxylate + NADP+ + 2 H2O <=> L-erythro-4-Hydroxyglutamate + NADPH + H+ (R04445, EC 1.2.1.88). Catalysed by RHH-type transcriptional regulator, proline utilization regulon repressor / proline dehydrogenase / delta 1-pyrroline-5-carboxylate dehydrogenase: LQF10_13950, LQF10_18410.
* L-erythro-4-Hydroxyglutamate <=> L-4-Hydroxyglutamate semialdehyde. L-erythro-4-Hydroxyglutamate + NADH + H+ <=> L-4-Hydroxyglutamate semialdehyde + NAD+ + H2O (R05051, EC 1.2.1.88). Catalysed by RHH-type transcriptional regulator, proline utilization regulon repressor / proline dehydrogenase / delta 1-pyrroline-5-carboxylate dehydrogenase: LQF10_13950, LQF10_18410.
* Pyridoxine <=> Pyridoxine phosphate. ATP + Pyridoxine <=> ADP + Pyridoxine phosphate (R01909, EC 2.7.1.35). Catalysed by pyridoxine kinase: thiD (LQF10_03620).
* Hydroxypyruvate <=> 2-Hydroxy-3-oxopropanoate (R01394, EC 5.3.1.22). Catalysed by hydroxypyruvate isomerase: LQF10_07315.
* Glycine <=> L-2-Amino-3-oxobutanoic acid. Acetyl-CoA + Glycine <=> CoA + L-2-Amino-3-oxobutanoic acid (R00371, EC 2.3.1.29). Catalysed by glycine C-acetyltransferase: LQF10_16910.
* Glycine <=> L-Threonine. L-Threonine <=> Glycine + Acetaldehyde (R00751, EC 4.1.2.48). Catalysed by threonine aldolase: LQF10_16030.
* L-Threonine <=> L-2-Amino-3-oxobutanoic acid. L-Threonine + NAD+ <=> L-2-Amino-3-oxobutanoic acid + NADH + H+ (R01465, EC 1.1.1.103). Catalysed by threonine 3-dehydrogenase: tdh (LQF10_16905).
* Pyruvate <=> (S)-Lactate. (S)-Lactate + 2 Ferricytochrome c <=> Pyruvate + 2 Ferrocytochrome c + 2 H+ (R00196, EC 1.1.2.3). Catalysed by L-lactate dehydrogenase (cytochrome): LQF10_15910.
* Acetate <=> Acetyl adenylate. ATP + Acetate <=> Diphosphate + Acetyl adenylate (R00316, EC 6.2.1.1). Catalysed by acetyl-CoA synthetase: acs.
* Acetyl adenylate <=> Acetyl-CoA. Acetyl adenylate + CoA <=> AMP + Acetyl-CoA (R00236, EC 6.2.1.1). Catalysed by acetyl-CoA synthetase: acs.
* Acetaldehyde <=> Acetate. Acetaldehyde + NAD+ + H2O <=> Acetate + NADH + H+ (R00710, EC 1.2.1.3). Catalysed by aldehyde dehydrogenase (NAD+): LQF10_14295.
* Acetyl phosphate <=> Acetate. Acetyl phosphate + H2O <=> Acetate + Orthophosphate (R00317, EC 3.6.1.7). Catalysed by acylphosphatase: LQF10_06830.
* Pyruvate <=> Acetyl-CoA. Pyruvate + CoA + NAD+ <=> Acetyl-CoA + CO2 + NADH + H+ (R00209, EC 1.2.1.104). Catalysed by pyruvate dehydrogenase E1 component: aceE (LQF10_10405); dihydrolipoyl dehydrogenase: lpdA; pyruvate dehydrogenase E2 component (dihydrolipoyllysine-residue acetyltransferase): sucB (LQF10_10155).
* Pyruvate <=> (R)-Lactate. (R)-Lactate + Acceptor <=> Pyruvate + Reduced acceptor (R00297, EC 1.1.99.6). Catalysed by D-lactate dehydrogenase: LQF10_01515.
* Pyruvate <=> (S)-Lactate. (S)-Lactate + NAD+ <=> Pyruvate + NADH + H+ (R00703, EC 1.1.1.27). Catalysed by L-lactate dehydrogenase: LQF10_11755.
* Pyruvate <=> L-Cysteine. L-Cysteine + H2O <=> Hydrogen sulfide + Pyruvate + Ammonia (R00782, EC 4.4.1.13). Catalysed by cysteine-S-conjugate beta-lyase: LQF10_05570.
* L-Cystine <=> Thiocysteine. L-Cystine + H2O <=> Pyruvate + Ammonia + Thiocysteine (R02408, EC 4.4.1.13). Catalysed by cysteine-S-conjugate beta-lyase: LQF10_05570.
* D-Alanine <=> D-Alanyl-D-alanine. ATP + 2 D-Alanine <=> ADP + Orthophosphate + D-Alanyl-D-alanine (R01150, EC 6.3.2.4). Catalysed by D-alanine-D-alanine ligase: LQF10_06945, LQF10_19275.
* Pyruvate <=> Mercaptopyruvate. Mercaptopyruvate + Thioredoxin <=> Hydrogen sulfide + Pyruvate + Thioredoxin disulfide (R03105, EC 2.8.1.2). Catalysed by thiosulfate/3-mercaptopyruvate sulfurtransferase: LQF10_14820, LQF10_18650.
* L-Cysteine <=> D-Cysteine (R00903, EC 5.1.1.10). Catalysed by amino-acid racemase: LQF10_07880.
* Pyruvate <=> Acetate. Pyruvate + Ubiquinone + H2O <=> Acetate + Ubiquinol + CO2 (R03145, EC 1.2.5.1). Catalysed by pyruvate dehydrogenase (quinone): LQF10_18960.
* L-Cysteine + [Enzyme]-cysteine <=> [Enzyme]-S-sulfanylcysteine. [Enzyme]-cysteine + L-Cysteine <=> [Enzyme]-S-sulfanylcysteine + L-Alanine (R07460, EC 2.8.1.7). Catalysed by cysteine desulfurase: LQF10_04700, LQF10_06200.
* Phosphoenolpyruvate <=> Pyruvate. Nucleoside triphosphate + Pyruvate <=> NDP + Phosphoenolpyruvate (R02320, EC 2.7.1.40). Catalysed by pyruvate kinase: pyk.
* Dehydro coenzyme F420-0 <=> Coenzyme F420-0. Coenzyme F420-0 + FMN <=> Dehydro coenzyme F420-0 + Reduced FMN (R12720, EC 1.3.8.17). Catalysed by dehydro coenzyme F420 reductase / coenzyme F420-0:L-glutamate ligase / coenzyme F420-1:gamma-L-glutamate ligase: cofE.
* Oxaloacetate <=> L-Aspartate. L-Aspartate + H2O + Oxygen <=> Oxaloacetate + Ammonia + Hydrogen peroxide (R00357, EC 1.4.3.16). Catalysed by L-aspartate oxidase: nadB.
* 2-Oxoglutarate <=> Succinyl-CoA. 2-Oxoglutarate + CoA + NAD+ <=> Succinyl-CoA + CO2 + NADH + H+ (R08549, EC 1.2.1.105). Catalysed by dihydrolipoyl dehydrogenase: lpdA; multifunctional 2-oxoglutarate metabolism enzyme: LQF10_05890.
* D-Glutamate <=> D-Glutamine. D-Glutamine + H2O <=> D-Glutamate + Ammonia (R01579, EC 3.5.1.2). Catalysed by phosphoribosylformylglycinamidine synthase subunit PurQ / glutaminase: purQ.
* L-Glutamine <=> D-Glutamine (R00579, EC 5.1.1.10). Catalysed by amino-acid racemase: LQF10_07880.
* 2-Hydroxy-6-oxoocta-2,4,7-trienoate <=> 3-Vinylcatechol. 3-Vinylcatechol + Oxygen <=> 2-Hydroxy-6-oxoocta-2,4,7-trienoate (R05404, EC 1.13.11.2). Catalysed by catechol 2,3-dioxygenase: LQF10_17330.
* 2-Methylpropanoyl-CoA <=> 2-Methylprop-2-enoyl-CoA. 2-Methylpropanoyl-CoA + Acceptor <=> 2-Methylprop-2-enoyl-CoA + Reduced acceptor (R02661, EC 1.3.8.5). Catalysed by short-chain 2-methylacyl-CoA dehydrogenase: LQF10_12375.
* (S)-Methylmalonate semialdehyde <=> Propanoyl-CoA. (S)-Methylmalonate semialdehyde + CoA + NAD+ <=> Propanoyl-CoA + CO2 + NADH + H+ (R00935, EC 1.2.1.27). Catalysed by malonate-semialdehyde dehydrogenase (acetylating) / methylmalonate-semialdehyde dehydrogenase: LQF10_12265.
* (S)-Methylmalonate semialdehyde <=> Methylmalonate. (S)-Methylmalonate semialdehyde + NAD+ + H2O <=> Methylmalonate + NADH + H+ (R03869, EC 1.2.1.3). Catalysed by aldehyde dehydrogenase (NAD+): LQF10_14295.
* 2-Methylpropanoyl-CoA <=> [Dihydrolipoyllysine-residue (2-methylpropanoyl)transferase] S-(2-methylpropanoyl)dihydrolipoyllysine. 2-Methylpropanoyl-CoA + Enzyme N6-(dihydrolipoyl)lysine <=> CoA + [Dihydrolipoyllysine-residue (2-methylpropanoyl)transferase] S-(2-methylpropanoyl)dihydrolipoyllysine (R02662, EC 2.3.1.168). Catalysed by 2-oxoisovalerate dehydrogenase E2 component (dihydrolipoyl transacylase): LQF10_17960.
* 2-Phenylacetamide <=> Phenylacetic acid. 2-Phenylacetamide + H2O <=> Phenylacetic acid + Ammonia (R02540, EC 3.5.1.4). Catalysed by amidase: LQF10_02690, LQF10_16895.
* Maleylpyruvate <=> 3-Fumarylpyruvate (R03868, EC 5.2.1.4). Catalysed by maleylpyruvate isomerase: LQF10_16935.
* Mandelonitrile <=> Prunasin. Prunasin + H2O <=> Mandelonitrile + D-Glucose (R02558, EC 3.2.1.21). Catalysed by beta-glucosidase: LQF10_13565; beta-glucosidase: LQF10_01570, LQF10_02770, LQF10_06075, LQF10_15930.
* Prunasin <=> Amygdalin. Prunasin + D-Glucose <=> Amygdalin + H2O (R02985, EC 3.2.1.21). Catalysed by beta-glucosidase: LQF10_13565; beta-glucosidase: LQF10_01570, LQF10_02770, LQF10_06075, LQF10_15930.
* Isoquercitrin <=> Rutin. Rutin + H2O <=> Isoquercitrin + beta-L-Rhamnose (R13063, EC 3.2.1.40). Catalysed by alpha-L-rhamnosidase: LQF10_00090, LQF10_18020.
* Quercetin <=> Isoquercitrin. Isoquercitrin + H2O <=> Quercetin + beta-D-Glucose (R13065, EC 3.2.1.21). Catalysed by beta-glucosidase: LQF10_13565; beta-glucosidase: LQF10_01570, LQF10_02770, LQF10_06075, LQF10_15930.
* Itaconate <=> Itaconyl-CoA. ATP + Itaconate + CoA <=> ADP + Orthophosphate + Itaconyl-CoA (R02404, EC 6.2.1.5). Catalysed by succinyl-CoA synthetase alpha subunit: sucD; succinyl-CoA synthetase beta subunit: sucC.
* Glycerone phosphate <=> Methylglyoxal. Glycerone phosphate <=> Methylglyoxal + Orthophosphate (R01016, EC 4.2.3.3). Catalysed by methylglyoxal synthase: LQF10_18420.
* 2-Deoxy-5-keto-D-gluconic acid 6-phosphate <=> 2-Deoxy-5-keto-D-gluconic acid. 2-Deoxy-5-keto-D-gluconic acid + ATP <=> 2-Deoxy-5-keto-D-gluconic acid 6-phosphate + ADP (R05661, EC 2.7.1.92). Catalysed by 5-dehydro-2-deoxygluconokinase: iolC (LQF10_00145).
* D-Fructose 6-phosphate <=> D-Fructose 1,6-bisphosphate. Diphosphate + D-Fructose 6-phosphate <=> Orthophosphate + D-Fructose 1,6-bisphosphate (R00764, EC 2.7.1.90). Catalysed by diphosphate-dependent phosphofructokinase: LQF10_10030.
* D-Ribulose 5-phosphate <=> D-Ribulose. ATP + D-Ribulose <=> ADP + D-Ribulose 5-phosphate (R01526, EC 2.7.1.16). Catalysed by L-ribulokinase: araB (LQF10_15965).
* GTP <=> Guanosine 3'-diphosphate 5'-triphosphate. ATP + GTP <=> AMP + Guanosine 3'-diphosphate 5'-triphosphate (R00429, EC 2.7.6.5). Catalysed by GTP diphosphokinase / guanosine-3',5'-bis(diphosphate) 3'-diphosphatase: LQF10_09665.
* Guanosine 3'-diphosphate 5'-triphosphate <=> Guanosine 3',5'-bis(diphosphate). Guanosine 3'-diphosphate 5'-triphosphate + H2O <=> Guanosine 3',5'-bis(diphosphate) + Orthophosphate (R03409, EC 3.6.1.11, 3.6.1.40). Catalysed by exopolyphosphatase / guanosine-5'-triphosphate,3'-diphosphate pyrophosphatase: LQF10_04780, LQF10_18315.
* Guanosine 3',5'-bis(diphosphate) <=> GDP. Guanosine 3',5'-bis(diphosphate) + H2O <=> GDP + Diphosphate (R00336, EC 3.1.7.2). Catalysed by GTP diphosphokinase / guanosine-3',5'-bis(diphosphate) 3'-diphosphatase: LQF10_09665.
